One subsystem of KBase model GCF_000973725.1, a genome-scale metabolic model of Pontibacter korlensis: 9 reactions and 8 genes.
The model file names no subsystems; reactions are grouped by the subsystem or pathway that their identifiers have in BiGG, VMH, KEGG or MetaCyc, so a group may be only a fragment of its pathway.

1. N6-(L-1,3-Dicarboxypropyl)-L-lysine:NADP+ oxidoreductase, EC 1.5.1.10
   H2O + NADP + Saccharopine <-> NADPH + L-Glutamate + H+ + 2-Aminoadipate 6-semialdehyde  (cytosol)
   Genes: PKOR_RS10595

2. N6-Acetyl-LL-2,6-diaminoheptanedioate amidohydrolase, EC 3.5.1.47
   H2O + N-acetyl-LL-2,6-diaminopimelate <-> Acetate + LL-2,6-Diaminopimelate  (cytosol)
   Genes: PKOR_RS08705 and PKOR_RS22950 and PKOR_RS09870

3. LL-2,6-Diaminoheptanedioate 2-epimerase, EC 5.1.1.7
   LL-2,6-Diaminopimelate <-> meso-2,6-Diaminopimelate  (cytosol)
   Genes: PKOR_RS08675

4. UDP-N-acetylmuramoyl-L-alanyl-D-glutamate:(L)-meso-2,6-diaminoheptanedioate gamma-ligase (ADP-forming), EC 6.3.2.13
   ATP + meso-2,6-Diaminopimelate + UDP-N-acetylmuramoyl-L-alanyl-D-glutamate -> ADP + Phosphate + H+ + UDP-N-acetylmuramoyl-L-alanyl-D-gamma-glutamyl-meso-2-6-diaminopimelate  (cytosol)
   Genes: PKOR_RS22095

5. UDP-N-acetylmuramoyl-L-alanyl-D-glutamyl-meso-2,6-diaminoheptanedioate:D-alanyl-D-alanine ligase(ADP-forming), EC 6.3.2.10, 6.3.2.15
   ATP + Ala-Ala + UDP-N-acetylmuramoyl-L-alanyl-D-gamma-glutamyl-meso-2-6-diaminopimelate -> ADP + Phosphate + H+ + UDP-N-acetylmuramoyl-L-alanyl-D-glutamyl-6-carboxy-L-lysyl-D-alanyl- D-alanine  (cytosol)

6. meso-2,6-diaminoheptanedioate carboxy-lyase (L-lysine-forming), EC 4.1.1.20
   H+ + meso-2,6-Diaminopimelate -> CO2 + L-Lysine  (cytosol)
   Genes: PKOR_RS12745

7. rxn03012, EC 3.5.99.-
   L-2-Amino-6-oxopimelate -> H2O + H+ + tetrahydrodipicolinate  (cytosol)

8. Succinyl-CoA:2,3,4,5-tetrahydropyridine-2,6-dicarboxylate N-succinyltransferase, EC 2.3.1.117
   CoA + N-Succinyl-L-2-amino-6-oxopimelate -> H2O + Succinyl-CoA + tetrahydrodipicolinate  (cytosol)
   Genes: PKOR_RS16470

9. 2,3,4,5-Tetrahydrodipicolinate:NADP+ oxidoreductase, EC 1.3.1.26
   NADPH + H+ + Dihydrodipicolinate -> NADP + tetrahydrodipicolinate  (cytosol)

Genes: PKOR_RS10595, PKOR_RS08675, PKOR_RS08705, PKOR_RS22950, PKOR_RS09870, PKOR_RS22095, PKOR_RS12745, PKOR_RS16470

Subsystem: Lysine biosynthesis